One subsystem of GCA_000828055.2 (dienerlab/2026_strain_course), a genome-scale metabolic model of an organism or community that the file does not name: 3 reactions and 17 genes.

- H2O + ATP => Phosphate + H+ + ADP in the cytosol. ATP phosphohydrolase (protein-secreting) (EC 7.6.2.2), encoded by CP010523_2_5075 or CP010523_2_1892 or CP010523_2_2116 or CP010523_2_2295 or CP010523_2_299 or CP010523_2_3072 or CP010523_2_3243 or CP010523_2_3488 or CP010523_2_3606 or CP010523_2_3956 or CP010523_2_3970 or CP010523_2_3971 or CP010523_2_4566 or CP010523_2_4782 or CP010523_2_4816 or CP010523_2_5084 or CP010523_2_853.
- Phosphate [cytosol] + ADP [cytosol] + 4 H+ [extracellular space] => H2O [cytosol] + 3 H+ [cytosol] + ATP [cytosol]. F(1)-ATPase (EC 7.1.2.2), encoded by CP010523_2_5075.
- H2O [cytosol] + 2 H+ [cytosol] + ATP [cytosol] => Phosphate [cytosol] + ADP [cytosol] + 3 H+ [extracellular space]. ATP synthase (three protons for one ATP) (EC 7.1.2.2), encoded by CP010523_2_5075.

Genes: CP010523_2_5075, CP010523_2_1892, CP010523_2_2116, CP010523_2_2295, CP010523_2_299, CP010523_2_3072, CP010523_2_3243, CP010523_2_3488, CP010523_2_3606, CP010523_2_3956, CP010523_2_3970, CP010523_2_3971, CP010523_2_4566, CP010523_2_4782, CP010523_2_4816, CP010523_2_5084, CP010523_2_853

Subsystem: ATP biosynthesis